Cardiolipin Biosynthesis CL(22:5(4Z,7Z,10Z,13Z,16Z)/18:2(9Z,12Z)/16:1(9Z)/18:4(6Z,9Z,12Z,15Z)) (SMP0243262)

Organism: Homo sapiens
Category: Metabolite Pathway / Metabolic

Summary:
Cardiolipin (CL) is an important component of the inner mitochondrial membrane where it constitutes about 20% of the total lipid composition. It is essential for the optimal function of numerous enzymes that are involved in mitochondrial energy metabolism (Wikipedia). Cardiolipin biosynthesis occurs mainly in the mitochondria, but there also exists an alternative synthesis route for CDP-diacylglycerol that takes place in the endoplasmic reticulum. This second route may supplement this pathway. All membrane-localized enzymes are coloured dark green in the image. First, dihydroxyacetone phosphate (or glycerone phosphate) from glycolysis is used by the cytosolic enzyme glycerol-3-phosphate dehydrogenase [NAD(+)] to synthesize sn-glycerol 3-phosphate. Second, the mitochondrial outer membrane enzyme glycerol-3-phosphate acyltransferase esterifies an acyl-group to the sn-1 position of sn-glycerol 3-phosphate to form 1-acyl-sn-glycerol 3-phosphate (lysophosphatidic acid or LPA). Third, the enzyme 1-acyl-sn-glycerol-3-phosphate acyltransferase converts LPA into phosphatidic acid (PA or 1,2-diacyl-sn-glycerol 3-phosphate) by esterifying an acyl-group to the sn-2 position of the glycerol backbone. PA is then transferred to the inner mitochondrial membrane to continue cardiolipin synthesis. Fourth, magnesium-dependent phosphatidate cytidylyltransferase catalyzes the conversion of PA into CDP-diacylglycerol. Fifth, CDP-diacylglycerol--glycerol-3-phosphate 3-phosphatidyltransferase synthesizes phosphatidylglycerophosphate (PGP). Sixth, phosphatidylglycerophosphatase and protein-tyrosine phosphatase dephosphorylates PGP to form phosphatidylglycerol (PG). Last, cardiolipin synthase catalyzes the synthesis of cardiolipin by transferring a phosphatidyl group from a second CDP-diacylglycerol to PG. It requires a divalent metal cation cofactor.

Proteins:
Glycerol-3-phosphate dehydrogenase [NAD(+)], cytoplasmic (GPD1, P21695); 1-Acyl-sn-glycerol-3-phosphate acyltransferase epsilon (AGPAT5, Q9NUQ2); Phosphatidate cytidylyltransferase 2 (CDS2, O95674); CDP-diacylglycerol--glycerol-3-phosphate 3-phosphatidyltransferase, mitochondrial (PGS1, Q32NB8); Phosphatidylglycerophosphatase and protein-tyrosine phosphatase 1 (PTPMT1, Q8WUK0); Cardiolipin synthase (CRLS1, Q9UJA2); Glycerol-3-phosphate acyltransferase

Genes in the diagram:
GPAM

Metabolites:
CDP-DG(22:5(4Z,7Z,10Z,13Z,16Z)/18:2(9Z,12Z)); Coenzyme A; Cytidine monophosphate; Cytidine triphosphate; Dihydroxyacetone phosphate; Glycerol 3-phosphate; Hydrogen Ion; Linoleoyl-CoA; LysoPA(22:5(4Z,7Z,10Z,13Z,16Z)/0:0); NAD; NADH; Osbondoyl-CoA; PA(22:5(4Z,7Z,10Z,13Z,16Z)/18:2(9Z,12Z)); PG(16:0/16:0); PGP(22:5(4Z,7Z,10Z,13Z,16Z)/18:2(9Z,12Z)); Phosphate; Pyrophosphate; Water

Reactions among these elements:
1. Dihydroxyacetone phosphate + NADH => Glycerol 3-phosphate + NAD; catalyst: Glycerol-3-phosphate dehydrogenase [NAD(+)], cytoplasmic (GPD1)
2. Osbondoyl-CoA + Glycerol 3-phosphate => Coenzyme A + LysoPA(22:5(4Z,7Z,10Z,13Z,16Z)/0:0); catalyst: Glycerol-3-phosphate acyltransferase (GPAM)
3. LysoPA(22:5(4Z,7Z,10Z,13Z,16Z)/0:0) + Linoleoyl-CoA => PA(22:5(4Z,7Z,10Z,13Z,16Z)/18:2(9Z,12Z)) + Coenzyme A; catalyst: 1-Acyl-sn-glycerol-3-phosphate acyltransferase epsilon (AGPAT5)
4. Cytidine triphosphate + PA(22:5(4Z,7Z,10Z,13Z,16Z)/18:2(9Z,12Z)) => Pyrophosphate + CDP-DG(22:5(4Z,7Z,10Z,13Z,16Z)/18:2(9Z,12Z)); catalyst: Phosphatidate cytidylyltransferase 2 (CDS2)
5. CDP-DG(22:5(4Z,7Z,10Z,13Z,16Z)/18:2(9Z,12Z)) + Glycerol 3-phosphate => PGP(22:5(4Z,7Z,10Z,13Z,16Z)/18:2(9Z,12Z)) + Cytidine monophosphate; catalyst: CDP-diacylglycerol--glycerol-3-phosphate 3-phosphatidyltransferase, mitochondrial (PGS1)

References:
PMID 16678169, PMID 21173190, PMID 22409430, PMID 16460752, PMID 24549054, PMID 7772607, PMID 14702039, PMID 17974005